One subsystem of Quek2008 - Genome-scale metabolic network of Mus musculus (ankueken/concordant_complexes), a genome-scale metabolic model of an organism or community that the file does not name: 25 reactions.
The model file names no subsystems; reactions are grouped by the subsystem or pathway that their identifiers have in BiGG, VMH, KEGG or MetaCyc, so a group may be only a fragment of its pathway.

- H2O + 1L-myo-Inositol 1-phosphate => myo-Inositol in the cytosol. myo-Inositol 1-phosphate phosphahydrolase, no gene assigned.
- myo-Inositol + CDP-diacylglycerol => CMP + 1-Phosphatidyl-D-myo-inositol in the cytosol. CDPdiacylglycerol:myo-inositol 3-phosphatidyltransferase, no gene assigned.
- ATP + 1-Phosphatidyl-D-myo-inositol => ADP + 1-Phosphatidyl-1D-myo-inositol 4-phosphate in the cytosol. ATP:1-Phosphatidyl-1D-myo-inositol 4-phosphotransferase, no gene assigned.
- ATP + 1-Phosphatidyl-1D-myo-inositol 4-phosphate => ADP + 1-Phosphatidyl-D-myo-inositol 4,5-bisphosphate in the cytosol. ATP:1-phosphatidyl-1D-myo-inositol-4-phosphate 5-phosphotransferase, no gene assigned.
- H2O + 1-Phosphatidyl-D-myo-inositol 4,5-bisphosphate <=> 1,2-Diacyl-sn-glycerol + D-myo-Inositol 1,4,5-trisphosphate in the cytosol. 1-Phosphatidyl-1D-myo-inositol-4,5-bisphosphate, no gene assigned.
- H2O + D-myo-Inositol 1,4,5-trisphosphate => 1D-myo-Inositol 1,4-bisphosphate in the cytosol. D-myo-Inositol-1,4,5-trisphosphate 5-phosphohydrolase, no gene assigned.
- H2O + 1D-myo-Inositol 1,4-bisphosphate => myo-Inositol 4-phosphate in the cytosol. D-myo-Inositol-1,4-bisphosphate 1-phosphohydrolase, no gene assigned.
- H2O + myo-Inositol 4-phosphate => myo-Inositol in the cytosol. myo-Inositol 4-phosphate phosphahydrolase, no gene assigned.
- ATP + D-myo-Inositol 1,4,5-trisphosphate => ADP + 1D-myo-Inositol 1,3,4,5-tetrakisphosphate in the cytosol. ATP:1D-myo-inositol-1,4,5-trisphosphate 3-phosphotransferase, no gene assigned.
- H2O + 1D-myo-Inositol 1,3,4,5-tetrakisphosphate => 1D-myo-Inositol 1,3,4-trisphosphate in the cytosol. D-myo-Inositol 1,3,4,5-tetrakisphosphate 5-phosphohydrolase, no gene assigned.
- H2O + 1D-myo-Inositol 1,3,4-trisphosphate => D-myo-Inositol 3,4-bisphosphate in the cytosol. D-myo-Inositol 1,3,4-trisphosphate 1-phosphohydrolase, no gene assigned.
- H2O + D-myo-Inositol 3,4-bisphosphate => 1D-myo-Inositol 3-phosphate in the cytosol. D-myo-Inositol-3,4-bisphosphate 4-phosphohydrolase, no gene assigned.
- ATP + 1D-myo-Inositol 1,3,4-trisphosphate => ADP + 1D-myo-Inositol 1,3,4,5-tetrakisphosphate in the cytosol. ATP:1D-myo-inositol-1,3,4-trisphosphate 5-phosphotransferase, no gene assigned.
- H2O + 1D-myo-Inositol 1,3,4,5-tetrakisphosphate => D-myo-Inositol 1,4,5-trisphosphate in the cytosol. D-myo-Inositol 1,3,4,5-tetrakisphosphate 3-phosphohydrolase, no gene assigned.
- ATP + D-myo-Inositol 1,4,5-trisphosphate => ADP + 1D-myo-Inositol 1,4,5,6-tetrakisphosphate in the cytosol. ATP:1D-myo-inositol-1,4,5-trisphosphate 6-phosphotransferase, no gene assigned.
- ATP + 1D-myo-Inositol 1,4,5,6-tetrakisphosphate => ADP + 1D-myo-Inositol 1,3,4,5,6-pentakisphosphate in the cytosol. ATP:1D-myo-inositol-1,4,5-trisphosphate 6-phosphotransferase, no gene assigned.
- ATP + 1D-myo-Inositol 3,4,5,6-tetrakisphosphate <=> ADP + 1D-myo-Inositol 1,3,4,5,6-pentakisphosphate in the cytosol. ATP:1D-myo-inositol-3,4,5,6-tetrakisphosphate 1-phosphotransferase, no gene assigned.
- ADP + myo-Inositol hexakisphosphate <=> ATP + 1D-myo-Inositol 1,3,4,5,6-pentakisphosphate in the cytosol. ATP:1D-myo-inositol 1,3,4,5,6-pentakisphosphate 2-phosphotransferase, no gene assigned.
- ATP + 1D-myo-Inositol 1,3,4-trisphosphate => ADP + 1D-myo-Inositol 1,3,4,6-tetrakisphosphate in the cytosol. ATP:1D-myo-inositol-1,3,4-trisphosphate 6-phosphotransferase, no gene assigned.
- H2O + 1-Phosphatidyl-D-myo-inositol 4,5-bisphosphate => 1-Phosphatidyl-1D-myo-inositol 4-phosphate in the cytosol. Phosphatidyl-myo-inositol-4,5-bisphosphate 4-phosphohydrolase, no gene assigned.
- ATP + 1-Phosphatidyl-1D-myo-inositol 4-phosphate => ADP + 1-Phosphatidyl-1D-myo-inositol 3,4-bisphosphate in the cytosol. ATP:1-phosphatidyl-1D-myo-inositol-4-phosphate 3-phosphotransferase, no gene assigned.
- ATP + 1-Phosphatidyl-D-myo-inositol 4,5-bisphosphate <=> ADP + Phosphatidylinositol-3,4,5-trisphosphate in the cytosol. ATP:1-phosphatidyl-1D-myo-inositol-4,5-bisphosphate, no gene assigned.
- H2O + Phosphatidylinositol-3,4,5-trisphosphate => 1-Phosphatidyl-D-myo-inositol 4,5-bisphosphate in the cytosol. Phosphatidylinositol-3,4,5-trisphosphate 3-phosphohydrolase, no gene assigned.
- ATP + 1-Phosphatidyl-D-myo-inositol => ADP + 1-Phosphatidyl-1D-myo-inositol 3-phosphate in the cytosol. ATP:1-phosphatidyl-1D-myo-inositol 3-phosphotransferase, no gene assigned.
- ATP_mt + 1-Phosphatidyl-D-myo-inositol_mt => ADP_mt + 1-Phosphatidyl-1D-myo-inositol 4-phosphate_mt in the mitochondria. ATP:1-Phosphatidyl-1D-myo-inositol 4-phosphotransferase, no gene assigned.

Subsystem: Inositol phosphate metabolism